Amino acid metabolism: Lysine biosynthesis in an organism or community that the file does not name
Subsystem of Methylacidiphylum fumariolicum Pic - GEMv1.0.2 (cristalzucsd/Methylacidiphilum_fumariolicum), a genome-scale metabolic model of an organism or community that the file does not name. It holds 3 reactions and 3 genes.
The model file names no subsystems; reactions are grouped by the subsystem or pathway that their identifiers have in BiGG, VMH, KEGG or MetaCyc, so a group may be only a fragment of its pathway.

reaction | equation | compartment | EC | gene rule | PMID
4-hydroxy-tetrahydrodipicolinate synthase | L-aspartate 4-semialdehyde + pyruvate <-> (2S,4S)-4-hydroxy-2,3,4,5-tetrahydrodipicolinate + H+ + H2O | cytosol | 4.3.3.7 | dapA [KZZ20_RS03770] | -
4-hydroxy-tetrahydrodipicolinate reductase | (2S,4S)-4-hydroxy-2,3,4,5-tetrahydrodipicolinate + NADPH + H+ -> (S)-2,3,4,5-tetrahydrodipicolinate + NADP+ + H2O | cytosol | 1.17.1.8 | dapB [KZZ20_RS03765] | -
LL-diaminopimelate aminotransferase | L,L-diaminopimelate + 2-oxoglutarate <-> (S)-2,3,4,5-tetrahydrodipicolinate + L-glutamate + H+ + H2O | cytosol | 2.6.1.83 | KZZ20_RS01135 | -

Genes: dapA, dapB, KZZ20_RS01135